Reactions with no subsystem in an organism or community that the file does not name (part 3 of 3)
Subsystem of RBC3P_PC (akey7/RBC-GEM-akey7), a genome-scale metabolic model of an organism or community that the file does not name. It holds 746 reactions and 103 genes.

486. cplx_HETEROTETRAMER_PFKL_PFKP_P3L1_pc concentration
   cplx_HETEROTETRAMER_PFKL_PFKP_P3L1 ->  (protein compartment)
   Genes: PFKL and PFKP

487. enzyme_PFK_fwd_pc concentration
   2.16009 cplx_HETEROTETRAMER_PFKL_PFKP_P3L1 -> enzyme_PFK_fwd  (protein compartment)
   Genes: PFKL and PFKP

488. cplx_HOMOTETRAMER_PFKM_pc concentration
   4 protein_PFKM -> cplx_HOMOTETRAMER_PFKM  (protein compartment)
   Genes: PFKM

489. cplx_HOMOTETRAMER_PFKM_pc concentration
   cplx_HOMOTETRAMER_PFKM ->  (protein compartment)
   Genes: PFKM

490. enzyme_PFK_fwd_pc concentration
   2.15505 cplx_HOMOTETRAMER_PFKM -> enzyme_PFK_fwd  (protein compartment)
   Genes: PFKM

491. cplx_HOMOTETRAMER_PFKP_pc concentration
   4 protein_PFKP -> cplx_HOMOTETRAMER_PFKP  (protein compartment)
   Genes: PFKP

492. cplx_HOMOTETRAMER_PFKP_pc concentration
   cplx_HOMOTETRAMER_PFKP ->  (protein compartment)
   Genes: PFKP

493. enzyme_PFK_fwd_pc concentration
   2.16284 cplx_HOMOTETRAMER_PFKP -> enzyme_PFK_fwd  (protein compartment)
   Genes: PFKP

494. cplx_HOMODIMER_PGAM1_pc concentration
   2 protein_PGAM1 -> cplx_HOMODIMER_PGAM1  (protein compartment)
   Genes: PGAM1

495. cplx_HOMODIMER_PGAM1_pc concentration
   cplx_HOMODIMER_PGAM1 ->  (protein compartment)
   Genes: PGAM1

496. enzyme_DPGM_fwd_pc concentration
   0.568177 cplx_HOMODIMER_PGAM1 -> enzyme_DPGM_fwd  (protein compartment)
   Genes: PGAM1

497. enzyme_DPGM_rev_pc concentration
   0.568177 cplx_HOMODIMER_PGAM1 -> enzyme_DPGM_rev  (protein compartment)
   Genes: PGAM1

498. enzyme_PGM_fwd_pc concentration
   0.568177 cplx_HOMODIMER_PGAM1 -> enzyme_PGM_fwd  (protein compartment)
   Genes: PGAM1

499. enzyme_PGM_rev_pc concentration
   0.568177 cplx_HOMODIMER_PGAM1 -> enzyme_PGM_rev  (protein compartment)
   Genes: PGAM1

500. cplx_HOMODIMER_PGD_pc concentration
   2 protein_PGD -> cplx_HOMODIMER_PGD  (protein compartment)
   Genes: PGD

501. cplx_HOMODIMER_PGD_pc concentration
   cplx_HOMODIMER_PGD ->  (protein compartment)
   Genes: PGD

502. enzyme_GND_fwd_pc concentration
   0.899429 cplx_HOMODIMER_PGD -> enzyme_GND_fwd  (protein compartment)
   Genes: PGD

503. enzyme_GND_fwd_pc concentration
   enzyme_GND_fwd -> enzyme_GND_total  (protein compartment)
   Genes: PGD

504. enzyme_GND_total_pc concentration
   enzyme_GND_total ->  (protein compartment)
   Genes: PGD

505. cplx_MONOMER_PGK1_pc concentration
   protein_PGK1 -> cplx_MONOMER_PGK1  (protein compartment)
   Genes: PGK1

506. cplx_MONOMER_PGK1_pc concentration
   cplx_MONOMER_PGK1 ->  (protein compartment)
   Genes: PGK1

507. enzyme_PGK_fwd_pc concentration
   0.4691 cplx_MONOMER_PGK1 -> enzyme_PGK_fwd  (protein compartment)
   Genes: PGK1

508. enzyme_PGK_fwd_pc concentration
   enzyme_PGK_fwd -> enzyme_PGK_total  (protein compartment)
   Genes: PGK1 or PGK2

509. enzyme_PGK_total_pc concentration
   enzyme_PGK_total ->  (protein compartment)
   Genes: PGK1 or PGK2

510. enzyme_PGK_rev_pc concentration
   0.4691 cplx_MONOMER_PGK1 -> enzyme_PGK_rev  (protein compartment)
   Genes: PGK1

511. enzyme_PGK_rev_pc concentration
   enzyme_PGK_rev -> enzyme_PGK_total  (protein compartment)
   Genes: PGK1 or PGK2

512. cplx_MONOMER_PGK2_pc concentration
   protein_PGK2 -> cplx_MONOMER_PGK2  (protein compartment)
   Genes: PGK2

513. cplx_MONOMER_PGK2_pc concentration
   cplx_MONOMER_PGK2 ->  (protein compartment)
   Genes: PGK2

514. enzyme_PGK_fwd_pc concentration
   0.470553 cplx_MONOMER_PGK2 -> enzyme_PGK_fwd  (protein compartment)
   Genes: PGK2

515. enzyme_PGK_rev_pc concentration
   0.470553 cplx_MONOMER_PGK2 -> enzyme_PGK_rev  (protein compartment)
   Genes: PGK2

516. cplx_MONOMER_PGLS_pc concentration
   protein_PGLS -> cplx_MONOMER_PGLS  (protein compartment)
   Genes: PGLS

517. cplx_MONOMER_PGLS_pc concentration
   cplx_MONOMER_PGLS ->  (protein compartment)
   Genes: PGLS

518. enzyme_PGL_fwd_pc concentration
   0.326685 cplx_MONOMER_PGLS -> enzyme_PGL_fwd  (protein compartment)
   Genes: PGLS

519. enzyme_PGL_fwd_pc concentration
   enzyme_PGL_fwd -> enzyme_PGL_total  (protein compartment)
   Genes: PGLS

520. enzyme_PGL_total_pc concentration
   enzyme_PGL_total ->  (protein compartment)
   Genes: PGLS

521. enzyme_PGL_rev_pc concentration
   0.326685 cplx_MONOMER_PGLS -> enzyme_PGL_rev  (protein compartment)
   Genes: PGLS

522. enzyme_PGL_rev_pc concentration
   enzyme_PGL_rev -> enzyme_PGL_total  (protein compartment)
   Genes: PGLS

523. cplx_MONOMER_PGM2_pc concentration
   protein_PGM2 -> cplx_MONOMER_PGM2  (protein compartment)
   Genes: PGM2

524. cplx_MONOMER_PGM2_pc concentration
   cplx_MONOMER_PGM2 ->  (protein compartment)
   Genes: PGM2

525. enzyme_PPM_fwd_pc concentration
   0.645426 cplx_MONOMER_PGM2 -> enzyme_PPM_fwd  (protein compartment)
   Genes: PGM2

526. enzyme_PPM_fwd_pc concentration
   enzyme_PPM_fwd -> enzyme_PPM_total  (protein compartment)
   Genes: PGM2

527. enzyme_PPM_total_pc concentration
   enzyme_PPM_total ->  (protein compartment)
   Genes: PGM2

528. enzyme_PPM_rev_pc concentration
   0.645426 cplx_MONOMER_PGM2 -> enzyme_PPM_rev  (protein compartment)
   Genes: PGM2

529. enzyme_PPM_rev_pc concentration
   enzyme_PPM_rev -> enzyme_PPM_total  (protein compartment)
   Genes: PGM2

530. cplx_HOMOTRIMER_PIEZO1_pc concentration
   3 protein_PIEZO1 -> cplx_HOMOTRIMER_PIEZO1  (protein compartment)
   Genes: PIEZO1

531. cplx_HOMOTRIMER_PIEZO1_pc concentration
   cplx_HOMOTRIMER_PIEZO1 ->  (protein compartment)
   Genes: PIEZO1

532. enzyme_Kt1_fwd_pc concentration
   4.31666 cplx_HOMOTRIMER_PIEZO1 -> enzyme_Kt1_fwd  (protein compartment)
   Genes: PIEZO1

533. enzyme_NAt_fwd_pc concentration
   4.31666 cplx_HOMOTRIMER_PIEZO1 -> enzyme_NAt_fwd  (protein compartment)
   Genes: PIEZO1

534. enzyme_CA2t_fwd_pc concentration
   4.31666 cplx_HOMOTRIMER_PIEZO1 -> enzyme_CA2t_fwd  (protein compartment)
   Genes: PIEZO1

535. cplx_HOMOTETRAMER_PKLR_pc concentration
   4 protein_PKLR -> cplx_HOMOTETRAMER_PKLR  (protein compartment)
   Genes: PKLR

536. cplx_HOMOTETRAMER_PKLR_pc concentration
   cplx_HOMOTETRAMER_PKLR ->  (protein compartment)
   Genes: PKLR

537. enzyme_PYK_fwd_pc concentration
   1.69467 cplx_HOMOTETRAMER_PKLR -> enzyme_PYK_fwd  (protein compartment)
   Genes: PKLR

538. enzyme_PYK_fwd_pc concentration
   enzyme_PYK_fwd -> enzyme_PYK_total  (protein compartment)
   Genes: PKM or PKLR

539. enzyme_PYK_total_pc concentration
   enzyme_PYK_total ->  (protein compartment)
   Genes: PKM or PKLR

540. cplx_HOMOTETRAMER_PKM_pc concentration
   4 protein_PKM -> cplx_HOMOTETRAMER_PKM  (protein compartment)
   Genes: PKM

541. cplx_HOMOTETRAMER_PKM_pc concentration
   cplx_HOMOTETRAMER_PKM ->  (protein compartment)
   Genes: PKM

542. enzyme_PYK_fwd_pc concentration
   1.61401 cplx_HOMOTETRAMER_PKM -> enzyme_PYK_fwd  (protein compartment)
   Genes: PKM

543. cplx_HOMOTRIMER_PNP_pc concentration
   3 protein_PNP -> cplx_HOMOTRIMER_PNP  (protein compartment)
   Genes: PNP

544. cplx_HOMOTRIMER_PNP_pc concentration
   cplx_HOMOTRIMER_PNP ->  (protein compartment)
   Genes: PNP

545. enzyme_PUNP5_fwd_pc concentration
   0.835632 cplx_HOMOTRIMER_PNP -> enzyme_PUNP5_fwd  (protein compartment)
   Genes: PNP

546. enzyme_PUNP5_fwd_pc concentration
   enzyme_PUNP5_fwd -> enzyme_PUNP5_total  (protein compartment)
   Genes: PNP

547. enzyme_PUNP5_total_pc concentration
   enzyme_PUNP5_total ->  (protein compartment)
   Genes: PNP

548. enzyme_PUNP5_rev_pc concentration
   0.835632 cplx_HOMOTRIMER_PNP -> enzyme_PUNP5_rev  (protein compartment)
   Genes: PNP

549. enzyme_PUNP5_rev_pc concentration
   enzyme_PUNP5_rev -> enzyme_PUNP5_total  (protein compartment)
   Genes: PNP

550. cplx_HOMODIMER_PPA1_pc concentration
   2 protein_PPA1 -> cplx_HOMODIMER_PPA1  (protein compartment)
   Genes: PPA1

551. cplx_HOMODIMER_PPA1_pc concentration
   cplx_HOMODIMER_PPA1 ->  (protein compartment)
   Genes: PPA1

552. enzyme_PPA_fwd_pc concentration
   0.624222 cplx_HOMODIMER_PPA1 -> enzyme_PPA_fwd  (protein compartment)
   Genes: PPA1

553. cplx_HOMODIMER_PPA2_pc concentration
   2 protein_PPA2 -> cplx_HOMODIMER_PPA2  (protein compartment)
   Genes: PPA2

554. cplx_HOMODIMER_PPA2_pc concentration
   cplx_HOMODIMER_PPA2 ->  (protein compartment)
   Genes: PPA2

555. enzyme_PPA_fwd_pc concentration
   0.698329 cplx_HOMODIMER_PPA2 -> enzyme_PPA_fwd  (protein compartment)
   Genes: PPA2

556. cplx_HOMODIMER_PRPS1_pc concentration
   2 protein_PRPS1 -> cplx_HOMODIMER_PRPS1  (protein compartment)
   Genes: PRPS1

557. cplx_HOMODIMER_PRPS1_pc concentration
   cplx_HOMODIMER_PRPS1 ->  (protein compartment)
   Genes: PRPS1

558. enzyme_PRPPS_fwd_pc concentration
   0.655229 cplx_HOMODIMER_PRPS1 -> enzyme_PRPPS_fwd  (protein compartment)
   Genes: PRPS1

559. enzyme_PRPPS_fwd_pc concentration
   enzyme_PRPPS_fwd -> enzyme_PRPPS_total  (protein compartment)
   Genes: PRPS1 or PRPS2 or PRPS1L1

560. enzyme_PRPPS_total_pc concentration
   enzyme_PRPPS_total ->  (protein compartment)
   Genes: PRPS1 or PRPS2 or PRPS1L1

561. cplx_HOMODIMER_PRPS1L1_pc concentration
   2 protein_PRPS1L1 -> cplx_HOMODIMER_PRPS1L1  (protein compartment)
   Genes: PRPS1L1

562. cplx_HOMODIMER_PRPS1L1_pc concentration
   cplx_HOMODIMER_PRPS1L1 ->  (protein compartment)
   Genes: PRPS1L1

563. enzyme_PRPPS_fwd_pc concentration
   0.655258 cplx_HOMODIMER_PRPS1L1 -> enzyme_PRPPS_fwd  (protein compartment)
   Genes: PRPS1L1

564. cplx_HOMODIMER_PRPS2_pc concentration
   2 protein_PRPS2 -> cplx_HOMODIMER_PRPS2  (protein compartment)
   Genes: PRPS2

565. cplx_HOMODIMER_PRPS2_pc concentration
   cplx_HOMODIMER_PRPS2 ->  (protein compartment)
   Genes: PRPS2

566. enzyme_PRPPS_fwd_pc concentration
   0.654281 cplx_HOMODIMER_PRPS2 -> enzyme_PRPPS_fwd  (protein compartment)
   Genes: PRPS2

567. cplx_HOMODIMER_PRUNE1_pc concentration
   2 protein_PRUNE1 -> cplx_HOMODIMER_PRUNE1  (protein compartment)
   Genes: PRUNE1

568. cplx_HOMODIMER_PRUNE1_pc concentration
   cplx_HOMODIMER_PRUNE1 ->  (protein compartment)
   Genes: PRUNE1

569. enzyme_PPA_fwd_pc concentration
   0.861604 cplx_HOMODIMER_PRUNE1 -> enzyme_PPA_fwd  (protein compartment)
   Genes: PRUNE1

570. cplx_HOMODIMER_RHAG_pc concentration
   2 protein_RHAG -> cplx_HOMODIMER_RHAG  (protein compartment)
   Genes: RHAG

571. cplx_HOMODIMER_RHAG_pc concentration
   cplx_HOMODIMER_RHAG ->  (protein compartment)
   Genes: RHAG

572. enzyme_CO2t_fwd_pc concentration
   0.783314 cplx_HOMODIMER_RHAG -> enzyme_CO2t_fwd  (protein compartment)
   Genes: RHAG

573. enzyme_CO2t_rev_pc concentration
   0.783314 cplx_HOMODIMER_RHAG -> enzyme_CO2t_rev  (protein compartment)
   Genes: RHAG

574. enzyme_NH4t_fwd_pc concentration
   0.783314 cplx_HOMODIMER_RHAG -> enzyme_NH4t_fwd  (protein compartment)
   Genes: RHAG

575. enzyme_NH4t_rev_pc concentration
   0.783314 cplx_HOMODIMER_RHAG -> enzyme_NH4t_rev  (protein compartment)
   Genes: RHAG

576. cplx_HETEROTRIMER_RH_pc concentration
   2 protein_RHAG + protein_RHCE -> cplx_HETEROTRIMER_RH  (protein compartment)
   Genes: RHAG and RHCE

577. cplx_HETEROTRIMER_RH_pc concentration
   cplx_HETEROTRIMER_RH ->  (protein compartment)
   Genes: RHAG and RHCE

578. enzyme_CO2t_fwd_pc concentration
   1.06931 cplx_HETEROTRIMER_RH -> enzyme_CO2t_fwd  (protein compartment)
   Genes: RHAG and RHCE

579. enzyme_CO2t_rev_pc concentration
   1.06931 cplx_HETEROTRIMER_RH -> enzyme_CO2t_rev  (protein compartment)
   Genes: RHAG and RHCE

580. enzyme_NH4t_fwd_pc concentration
   1.06931 cplx_HETEROTRIMER_RH -> enzyme_NH4t_fwd  (protein compartment)
   Genes: RHAG and RHCE

581. enzyme_NH4t_rev_pc concentration
   1.06931 cplx_HETEROTRIMER_RH -> enzyme_NH4t_rev  (protein compartment)
   Genes: RHAG and RHCE

582. cplx_HETEROTETRAMER_RH_pc concentration
   2 protein_RHAG + protein_RHCE + protein_RHD -> cplx_HETEROTETRAMER_RH  (protein compartment)
   Genes: RHAG and RHCE and RHD

583. cplx_HETEROTETRAMER_RH_pc concentration
   cplx_HETEROTETRAMER_RH ->  (protein compartment)
   Genes: RHAG and RHCE and RHD

584. enzyme_CO2t_fwd_pc concentration
   1.33013 cplx_HETEROTETRAMER_RH -> enzyme_CO2t_fwd  (protein compartment)
   Genes: RHAG and RHCE and RHD

585. enzyme_CO2t_rev_pc concentration
   1.33013 cplx_HETEROTETRAMER_RH -> enzyme_CO2t_rev  (protein compartment)
   Genes: RHAG and RHCE and RHD

586. enzyme_NH4t_fwd_pc concentration
   1.33013 cplx_HETEROTETRAMER_RH -> enzyme_NH4t_fwd  (protein compartment)
   Genes: RHAG and RHCE and RHD

587. enzyme_NH4t_rev_pc concentration
   1.33013 cplx_HETEROTETRAMER_RH -> enzyme_NH4t_rev  (protein compartment)
   Genes: RHAG and RHCE and RHD

588. cplx_HOMODIMER_RPE_pc concentration
   2 protein_RPE -> cplx_HOMODIMER_RPE  (protein compartment)
   Genes: RPE

589. cplx_HOMODIMER_RPE_pc concentration
   cplx_HOMODIMER_RPE ->  (protein compartment)
   Genes: RPE

590. enzyme_RPE_fwd_pc concentration
   0.509699 cplx_HOMODIMER_RPE -> enzyme_RPE_fwd  (protein compartment)
   Genes: RPE

591. enzyme_RPE_fwd_pc concentration
   enzyme_RPE_fwd -> enzyme_RPE_total  (protein compartment)
   Genes: RPE

592. enzyme_RPE_total_pc concentration
   enzyme_RPE_total ->  (protein compartment)
   Genes: RPE

593. enzyme_RPE_rev_pc concentration
   0.509699 cplx_HOMODIMER_RPE -> enzyme_RPE_rev  (protein compartment)
   Genes: RPE

594. enzyme_RPE_rev_pc concentration
   enzyme_RPE_rev -> enzyme_RPE_total  (protein compartment)
   Genes: RPE

595. cplx_HOMODIMER_RPIA_pc concentration
   2 protein_RPIA -> cplx_HOMODIMER_RPIA  (protein compartment)
   Genes: RPIA

596. cplx_HOMODIMER_RPIA_pc concentration
   cplx_HOMODIMER_RPIA ->  (protein compartment)
   Genes: RPIA

597. enzyme_RPI_fwd_pc concentration
   0.633105 cplx_HOMODIMER_RPIA -> enzyme_RPI_fwd  (protein compartment)
   Genes: RPIA

598. enzyme_RPI_fwd_pc concentration
   enzyme_RPI_fwd -> enzyme_RPI_total  (protein compartment)
   Genes: RPIA

599. enzyme_RPI_total_pc concentration
   enzyme_RPI_total ->  (protein compartment)
   Genes: RPIA

600. enzyme_RPI_rev_pc concentration
   0.633105 cplx_HOMODIMER_RPIA -> enzyme_RPI_rev  (protein compartment)
   Genes: RPIA

601. enzyme_RPI_rev_pc concentration
   enzyme_RPI_rev -> enzyme_RPI_total  (protein compartment)
   Genes: RPIA

602. cplx_MONOMER_SCN4A_pc concentration
   protein_SCN4A -> cplx_MONOMER_SCN4A  (protein compartment)
   Genes: SCN4A

603. cplx_MONOMER_SCN4A_pc concentration
   cplx_MONOMER_SCN4A ->  (protein compartment)
   Genes: SCN4A

604. enzyme_NAt_fwd_pc concentration
   1.48827 cplx_MONOMER_SCN4A -> enzyme_NAt_fwd  (protein compartment)
   Genes: SCN4A

605. cplx_MONOMER_SCN9A_pc concentration
   protein_SCN9A -> cplx_MONOMER_SCN9A  (protein compartment)
   Genes: SCN9A

606. cplx_MONOMER_SCN9A_pc concentration
   cplx_MONOMER_SCN9A ->  (protein compartment)
   Genes: SCN9A

607. enzyme_NAt_fwd_pc concentration
   1.58578 cplx_MONOMER_SCN9A -> enzyme_NAt_fwd  (protein compartment)
   Genes: SCN9A

608. cplx_HOMODIMER_SLC16A1_pc concentration
   2 protein_SLC16A1 -> cplx_HOMODIMER_SLC16A1  (protein compartment)
   Genes: SLC16A1

609. cplx_HOMODIMER_SLC16A1_pc concentration
   cplx_HOMODIMER_SLC16A1 ->  (protein compartment)
   Genes: SLC16A1

610. enzyme_L_LACt2_fwd_pc concentration
   0.909758 cplx_HOMODIMER_SLC16A1 -> enzyme_L_LACt2_fwd  (protein compartment)
   Genes: SLC16A1

611. enzyme_L_LACt2_rev_pc concentration
   0.909758 cplx_HOMODIMER_SLC16A1 -> enzyme_L_LACt2_rev  (protein compartment)
   Genes: SLC16A1

612. enzyme_PYRt2_fwd_pc concentration
   0.909758 cplx_HOMODIMER_SLC16A1 -> enzyme_PYRt2_fwd  (protein compartment)
   Genes: SLC16A1

613. enzyme_PYRt2_rev_pc concentration
   0.909758 cplx_HOMODIMER_SLC16A1 -> enzyme_PYRt2_rev  (protein compartment)
   Genes: SLC16A1

614. cplx_HOMODIMER_SLC16A7_pc concentration
   2 protein_SLC16A7 -> cplx_HOMODIMER_SLC16A7  (protein compartment)
   Genes: SLC16A7

615. cplx_HOMODIMER_SLC16A7_pc concentration
   cplx_HOMODIMER_SLC16A7 ->  (protein compartment)
   Genes: SLC16A7

616. enzyme_L_LACt2_fwd_pc concentration
   0.887678 cplx_HOMODIMER_SLC16A7 -> enzyme_L_LACt2_fwd  (protein compartment)
   Genes: SLC16A7

617. enzyme_L_LACt2_rev_pc concentration
   0.887678 cplx_HOMODIMER_SLC16A7 -> enzyme_L_LACt2_rev  (protein compartment)
   Genes: SLC16A7

618. enzyme_PYRt2_fwd_pc concentration
   0.887678 cplx_HOMODIMER_SLC16A7 -> enzyme_PYRt2_fwd  (protein compartment)
   Genes: SLC16A7

619. enzyme_PYRt2_rev_pc concentration
   0.887678 cplx_HOMODIMER_SLC16A7 -> enzyme_PYRt2_rev  (protein compartment)
   Genes: SLC16A7

620. cplx_MONOMER_SLC22A4_pc concentration
   protein_SLC22A4 -> cplx_MONOMER_SLC22A4  (protein compartment)
   Genes: SLC22A4

621. cplx_MONOMER_SLC22A4_pc concentration
   cplx_MONOMER_SLC22A4 ->  (protein compartment)
   Genes: SLC22A4

622. enzyme_Kt1_fwd_pc concentration
   0.601509 cplx_MONOMER_SLC22A4 -> enzyme_Kt1_fwd  (protein compartment)
   Genes: SLC22A4

623. cplx_MONOMER_SLC29A1_pc concentration
   protein_SLC29A1 -> cplx_MONOMER_SLC29A1  (protein compartment)
   Genes: SLC29A1

624. cplx_MONOMER_SLC29A1_pc concentration
   cplx_MONOMER_SLC29A1 ->  (protein compartment)
   Genes: SLC29A1

625. enzyme_ADNt_fwd_pc concentration
   0.51265 cplx_MONOMER_SLC29A1 -> enzyme_ADNt_fwd  (protein compartment)
   Genes: SLC29A1

626. enzyme_ADNt_fwd_pc concentration
   enzyme_ADNt_fwd -> enzyme_ADNt_total  (protein compartment)
   Genes: SLC29A1

627. enzyme_ADNt_total_pc concentration
   enzyme_ADNt_total ->  (protein compartment)
   Genes: SLC29A1

628. enzyme_ADNt_rev_pc concentration
   0.51265 cplx_MONOMER_SLC29A1 -> enzyme_ADNt_rev  (protein compartment)
   Genes: SLC29A1

629. enzyme_ADNt_rev_pc concentration
   enzyme_ADNt_rev -> enzyme_ADNt_total  (protein compartment)
   Genes: SLC29A1

630. enzyme_INSt_fwd_pc concentration
   0.51265 cplx_MONOMER_SLC29A1 -> enzyme_INSt_fwd  (protein compartment)
   Genes: SLC29A1

631. enzyme_INSt_fwd_pc concentration
   enzyme_INSt_fwd -> enzyme_INSt_total  (protein compartment)
   Genes: SLC29A1

632. enzyme_INSt_total_pc concentration
   enzyme_INSt_total ->  (protein compartment)
   Genes: SLC29A1

633. enzyme_INSt_rev_pc concentration
   0.51265 cplx_MONOMER_SLC29A1 -> enzyme_INSt_rev  (protein compartment)
   Genes: SLC29A1

634. enzyme_INSt_rev_pc concentration
   enzyme_INSt_rev -> enzyme_INSt_total  (protein compartment)
   Genes: SLC29A1

635. enzyme_ADEt_fwd_pc concentration
   0.51265 cplx_MONOMER_SLC29A1 -> enzyme_ADEt_fwd  (protein compartment)
   Genes: SLC29A1

636. enzyme_ADEt_fwd_pc concentration
   enzyme_ADEt_fwd -> enzyme_ADEt_total  (protein compartment)
   Genes: SLC29A1 or SLC43A3

637. enzyme_ADEt_total_pc concentration
   enzyme_ADEt_total ->  (protein compartment)
   Genes: SLC29A1 or SLC43A3

638. enzyme_ADEt_rev_pc concentration
   0.51265 cplx_MONOMER_SLC29A1 -> enzyme_ADEt_rev  (protein compartment)
   Genes: SLC29A1

639. enzyme_ADEt_rev_pc concentration
   enzyme_ADEt_rev -> enzyme_ADEt_total  (protein compartment)
   Genes: SLC29A1 or SLC43A3

640. enzyme_HYXNt_fwd_pc concentration
   0.51265 cplx_MONOMER_SLC29A1 -> enzyme_HYXNt_fwd  (protein compartment)
   Genes: SLC29A1

641. enzyme_HYXNt_fwd_pc concentration
   enzyme_HYXNt_fwd -> enzyme_HYXNt_total  (protein compartment)
   Genes: SLC29A1 or SLC43A3

642. enzyme_HYXNt_total_pc concentration
   enzyme_HYXNt_total ->  (protein compartment)
   Genes: SLC29A1 or SLC43A3

643. enzyme_HYXNt_rev_pc concentration
   0.51265 cplx_MONOMER_SLC29A1 -> enzyme_HYXNt_rev  (protein compartment)
   Genes: SLC29A1

644. enzyme_HYXNt_rev_pc concentration
   enzyme_HYXNt_rev -> enzyme_HYXNt_total  (protein compartment)
   Genes: SLC29A1 or SLC43A3

645. cplx_HOMOTETRAMER_SLC2A1_pc concentration
   4 protein_SLC2A1 -> cplx_HOMOTETRAMER_SLC2A1  (protein compartment)
   Genes: SLC2A1

646. cplx_HOMOTETRAMER_SLC2A1_pc concentration
   cplx_HOMOTETRAMER_SLC2A1 ->  (protein compartment)
   Genes: SLC2A1

647. enzyme_GLC_Dt_fwd_pc concentration
   1.53291 cplx_HOMOTETRAMER_SLC2A1 -> enzyme_GLC_Dt_fwd  (protein compartment)
   Genes: SLC2A1

648. enzyme_GLC_Dt_fwd_pc concentration
   enzyme_GLC_Dt_fwd -> enzyme_GLC_Dt_total  (protein compartment)
   Genes: SLC2A2 or SLC2A3 or SLC2A1 or SLC2A4 or SLC2A14

649. enzyme_GLC_Dt_total_pc concentration
   enzyme_GLC_Dt_total ->  (protein compartment)
   Genes: SLC2A2 or SLC2A3 or SLC2A1 or SLC2A4 or SLC2A14

650. enzyme_GLC_Dt_rev_pc concentration
   1.53291 cplx_HOMOTETRAMER_SLC2A1 -> enzyme_GLC_Dt_rev  (protein compartment)
   Genes: SLC2A1

651. enzyme_GLC_Dt_rev_pc concentration
   enzyme_GLC_Dt_rev -> enzyme_GLC_Dt_total  (protein compartment)
   Genes: SLC2A2 or SLC2A3 or SLC2A1 or SLC2A4 or SLC2A14

652. cplx_HOMOTETRAMER_SLC2A14_pc concentration
   4 protein_SLC2A14 -> cplx_HOMOTETRAMER_SLC2A14  (protein compartment)
   Genes: SLC2A14

653. cplx_HOMOTETRAMER_SLC2A14_pc concentration
   cplx_HOMOTETRAMER_SLC2A14 ->  (protein compartment)
   Genes: SLC2A14

654. enzyme_GLC_Dt_fwd_pc concentration
   1.58011 cplx_HOMOTETRAMER_SLC2A14 -> enzyme_GLC_Dt_fwd  (protein compartment)
   Genes: SLC2A14

655. enzyme_GLC_Dt_rev_pc concentration
   1.58011 cplx_HOMOTETRAMER_SLC2A14 -> enzyme_GLC_Dt_rev  (protein compartment)
   Genes: SLC2A14

656. cplx_HOMOTETRAMER_SLC2A2_pc concentration
   4 protein_SLC2A2 -> cplx_HOMOTETRAMER_SLC2A2  (protein compartment)
   Genes: SLC2A2

657. cplx_HOMOTETRAMER_SLC2A2_pc concentration
   cplx_HOMOTETRAMER_SLC2A2 ->  (protein compartment)
   Genes: SLC2A2

658. enzyme_GLC_Dt_fwd_pc concentration
   1.60466 cplx_HOMOTETRAMER_SLC2A2 -> enzyme_GLC_Dt_fwd  (protein compartment)
   Genes: SLC2A2

659. enzyme_GLC_Dt_rev_pc concentration
   1.60466 cplx_HOMOTETRAMER_SLC2A2 -> enzyme_GLC_Dt_rev  (protein compartment)
   Genes: SLC2A2

660. cplx_HOMOTETRAMER_SLC2A3_pc concentration
   4 protein_SLC2A3 -> cplx_HOMOTETRAMER_SLC2A3  (protein compartment)
   Genes: SLC2A3

661. cplx_HOMOTETRAMER_SLC2A3_pc concentration
   cplx_HOMOTETRAMER_SLC2A3 ->  (protein compartment)
   Genes: SLC2A3

662. enzyme_GLC_Dt_fwd_pc concentration
   1.52939 cplx_HOMOTETRAMER_SLC2A3 -> enzyme_GLC_Dt_fwd  (protein compartment)
   Genes: SLC2A3

663. enzyme_GLC_Dt_rev_pc concentration
   1.52939 cplx_HOMOTETRAMER_SLC2A3 -> enzyme_GLC_Dt_rev  (protein compartment)
   Genes: SLC2A3

664. cplx_HOMOTETRAMER_SLC2A4_pc concentration
   4 protein_SLC2A4 -> cplx_HOMOTETRAMER_SLC2A4  (protein compartment)
   Genes: SLC2A4

665. cplx_HOMOTETRAMER_SLC2A4_pc concentration
   cplx_HOMOTETRAMER_SLC2A4 ->  (protein compartment)
   Genes: SLC2A4

666. enzyme_GLC_Dt_fwd_pc concentration
   1.54769 cplx_HOMOTETRAMER_SLC2A4 -> enzyme_GLC_Dt_fwd  (protein compartment)
   Genes: SLC2A4

667. enzyme_GLC_Dt_rev_pc concentration
   1.54769 cplx_HOMOTETRAMER_SLC2A4 -> enzyme_GLC_Dt_rev  (protein compartment)
   Genes: SLC2A4

668. cplx_MONOMER_SLC43A3_pc concentration
   protein_SLC43A3 -> cplx_MONOMER_SLC43A3  (protein compartment)
   Genes: SLC43A3

669. cplx_MONOMER_SLC43A3_pc concentration
   cplx_MONOMER_SLC43A3 ->  (protein compartment)
   Genes: SLC43A3

670. enzyme_ADEt_fwd_pc concentration
   0.545313 cplx_MONOMER_SLC43A3 -> enzyme_ADEt_fwd  (protein compartment)
   Genes: SLC43A3

671. enzyme_ADEt_rev_pc concentration
   0.545313 cplx_MONOMER_SLC43A3 -> enzyme_ADEt_rev  (protein compartment)
   Genes: SLC43A3

672. enzyme_HYXNt_fwd_pc concentration
   0.545313 cplx_MONOMER_SLC43A3 -> enzyme_HYXNt_fwd  (protein compartment)
   Genes: SLC43A3

673. enzyme_HYXNt_rev_pc concentration
   0.545313 cplx_MONOMER_SLC43A3 -> enzyme_HYXNt_rev  (protein compartment)
   Genes: SLC43A3

674. cplx_HOMODIMER_SOD1_pc concentration
   2 protein_SOD1 -> cplx_HOMODIMER_SOD1  (protein compartment)
   Genes: SOD1

675. cplx_HOMODIMER_SOD1_pc concentration
   cplx_HOMODIMER_SOD1 ->  (protein compartment)
   Genes: SOD1

676. enzyme_SPODM_fwd_pc concentration
   0.364387 cplx_HOMODIMER_SOD1 -> enzyme_SPODM_fwd  (protein compartment)
   Genes: SOD1

677. enzyme_SPODM_fwd_pc concentration
   enzyme_SPODM_fwd -> enzyme_SPODM_total  (protein compartment)
   Genes: SOD1

678. enzyme_SPODM_total_pc concentration
   enzyme_SPODM_total ->  (protein compartment)
   Genes: SOD1

679. cplx_HOMODIMER_TALDO1_pc concentration
   2 protein_TALDO1 -> cplx_HOMODIMER_TALDO1  (protein compartment)
   Genes: TALDO1

680. cplx_HOMODIMER_TALDO1_pc concentration
   cplx_HOMODIMER_TALDO1 ->  (protein compartment)
   Genes: TALDO1

681. enzyme_TALA_fwd_pc concentration
   0.693044 cplx_HOMODIMER_TALDO1 -> enzyme_TALA_fwd  (protein compartment)
   Genes: TALDO1

682. enzyme_TALA_fwd_pc concentration
   enzyme_TALA_fwd -> enzyme_TALA_total  (protein compartment)
   Genes: TALDO1

683. enzyme_TALA_total_pc concentration
   enzyme_TALA_total ->  (protein compartment)
   Genes: TALDO1

684. enzyme_TALA_rev_pc concentration
   0.693044 cplx_HOMODIMER_TALDO1 -> enzyme_TALA_rev  (protein compartment)
   Genes: TALDO1

685. enzyme_TALA_rev_pc concentration
   enzyme_TALA_rev -> enzyme_TALA_total  (protein compartment)
   Genes: TALDO1

686. cplx_HOMODIMER_TKT_pc concentration
   2 protein_TKT -> cplx_HOMODIMER_TKT  (protein compartment)
   Genes: TKT

687. cplx_HOMODIMER_TKT_pc concentration
   cplx_HOMODIMER_TKT ->  (protein compartment)
   Genes: TKT

688. enzyme_TKT1_fwd_pc concentration
   1.0807 cplx_HOMODIMER_TKT -> enzyme_TKT1_fwd  (protein compartment)
   Genes: TKT

689. enzyme_TKT1_fwd_pc concentration
   enzyme_TKT1_fwd -> enzyme_TKT1_total  (protein compartment)
   Genes: TKT

690. enzyme_TKT1_total_pc concentration
   enzyme_TKT1_total ->  (protein compartment)
   Genes: TKT

691. enzyme_TKT1_rev_pc concentration
   1.0807 cplx_HOMODIMER_TKT -> enzyme_TKT1_rev  (protein compartment)
   Genes: TKT

692. enzyme_TKT1_rev_pc concentration
   enzyme_TKT1_rev -> enzyme_TKT1_total  (protein compartment)
   Genes: TKT

693. enzyme_TKT2_fwd_pc concentration
   1.0807 cplx_HOMODIMER_TKT -> enzyme_TKT2_fwd  (protein compartment)
   Genes: TKT

694. enzyme_TKT2_fwd_pc concentration
   enzyme_TKT2_fwd -> enzyme_TKT2_total  (protein compartment)
   Genes: TKT

695. enzyme_TKT2_total_pc concentration
   enzyme_TKT2_total ->  (protein compartment)
   Genes: TKT

696. enzyme_TKT2_rev_pc concentration
   1.0807 cplx_HOMODIMER_TKT -> enzyme_TKT2_rev  (protein compartment)
   Genes: TKT

697. enzyme_TKT2_rev_pc concentration
   enzyme_TKT2_rev -> enzyme_TKT2_total  (protein compartment)
   Genes: TKT

698. cplx_MONOMER_TMEM109_pc concentration
   protein_TMEM109 -> cplx_MONOMER_TMEM109  (protein compartment)
   Genes: TMEM109

699. cplx_MONOMER_TMEM109_pc concentration
   cplx_MONOMER_TMEM109 ->  (protein compartment)
   Genes: TMEM109

700. enzyme_Kt1_fwd_pc concentration
   0.314845 cplx_MONOMER_TMEM109 -> enzyme_Kt1_fwd  (protein compartment)
   Genes: TMEM109

701. enzyme_CA2t_fwd_pc concentration
   0.314845 cplx_MONOMER_TMEM109 -> enzyme_CA2t_fwd  (protein compartment)
   Genes: TMEM109

702. cplx_HOMODIMER_TPI1_pc concentration
   2 protein_TPI1 -> cplx_HOMODIMER_TPI1  (protein compartment)
   Genes: TPI1

703. cplx_HOMODIMER_TPI1_pc concentration
   cplx_HOMODIMER_TPI1 ->  (protein compartment)
   Genes: TPI1

704. enzyme_TPI_fwd_pc concentration
   0.536297 cplx_HOMODIMER_TPI1 -> enzyme_TPI_fwd  (protein compartment)
   Genes: TPI1

705. enzyme_TPI_fwd_pc concentration
   enzyme_TPI_fwd -> enzyme_TPI_total  (protein compartment)
   Genes: TPI1

706. enzyme_TPI_total_pc concentration
   enzyme_TPI_total ->  (protein compartment)
   Genes: TPI1

707. enzyme_TPI_rev_pc concentration
   0.536297 cplx_HOMODIMER_TPI1 -> enzyme_TPI_rev  (protein compartment)
   Genes: TPI1

708. enzyme_TPI_rev_pc concentration
   enzyme_TPI_rev -> enzyme_TPI_total  (protein compartment)
   Genes: TPI1

709. cplx_HOMODIMER_TRPC6_pc concentration
   2 protein_TRPC6 -> cplx_HOMODIMER_TRPC6  (protein compartment)
   Genes: TRPC6

710. cplx_HOMODIMER_TRPC6_pc concentration
   cplx_HOMODIMER_TRPC6 ->  (protein compartment)
   Genes: TRPC6

711. enzyme_CA2t_fwd_pc concentration
   1.51308 cplx_HOMODIMER_TRPC6 -> enzyme_CA2t_fwd  (protein compartment)
   Genes: TRPC6

712. cplx_HOMOTETRAMER_TRPV2_pc concentration
   4 protein_TRPV2 -> cplx_HOMOTETRAMER_TRPV2  (protein compartment)
   Genes: TRPV2

713. cplx_HOMOTETRAMER_TRPV2_pc concentration
   cplx_HOMOTETRAMER_TRPV2 ->  (protein compartment)
   Genes: TRPV2

714. enzyme_CA2t_fwd_pc concentration
   2.1698 cplx_HOMOTETRAMER_TRPV2 -> enzyme_CA2t_fwd  (protein compartment)
   Genes: TRPV2

715. cplx_HOMODIMER_VDAC1_pc concentration
   2 protein_VDAC1 -> cplx_HOMODIMER_VDAC1  (protein compartment)
   Genes: VDAC1

716. cplx_HOMODIMER_VDAC1_pc concentration
   cplx_HOMODIMER_VDAC1 ->  (protein compartment)
   Genes: VDAC1

717. enzyme_Kt1_fwd_pc concentration
   0.59712 cplx_HOMODIMER_VDAC1 -> enzyme_Kt1_fwd  (protein compartment)
   Genes: VDAC1

718. enzyme_NAt_fwd_pc concentration
   0.59712 cplx_HOMODIMER_VDAC1 -> enzyme_NAt_fwd  (protein compartment)
   Genes: VDAC1

719. enzyme_CA2t_fwd_pc concentration
   0.59712 cplx_HOMODIMER_VDAC1 -> enzyme_CA2t_fwd  (protein compartment)
   Genes: VDAC1

720. enzyme_FCYTOB5OXR_rev_pc concentration
   enzyme_FCYTOB5OXR_rev -> enzyme_FCYTOB5OXR_total  (protein compartment)
   Genes: (CYB5R3 and CYB5B) or (CYB5R3 and CYB5A)

721. enzyme_METHBCYTBR_rev_pc concentration
   enzyme_METHBCYTBR_rev -> enzyme_METHBCYTBR_total  (protein compartment)
   Genes: (CYB5A and HBA1;HBA2 [HBA]) or (CYB5A and HBB) or (CYB5A and HBD) or (CYB5A and HBE1) or (CYB5A and HBG1) or (CYB5A and HBG2) or (CYB5A and HBM) or (CYB5A and HBZ) or (CYB5A and HBQ1) or (CYB5B and HBA1;HBA2 [HBA]) or (CYB5B and HBB) or (CYB5B and HBD) or (CYB5B and HBE1) or (CYB5B and HBG1) or (CYB5B and HBG2) or (CYB5B and HBM) or (CYB5B and HBZ) or (CYB5B and HBQ1)

722. enzyme_NaKt_rev_pc concentration
   enzyme_NaKt_rev -> enzyme_NaKt_total  (protein compartment)
   Genes: (ATP1A1 and ATP1B1) or (ATP1A1 and ATP1B2) or (ATP1A1 and ATP1B3) or (ATP1A3 and ATP1B1) or (ATP1A3 and ATP1B2) or (ATP1A3 and ATP1B3) or (ATP1A4 and ATP1B1) or (ATP1A4 and ATP1B2) or (ATP1A4 and ATP1B3)

723. enzyme_ADPT_rev_pc concentration
   enzyme_ADPT_rev -> enzyme_ADPT_total  (protein compartment)
   Genes: APRT

724. enzyme_DPGase_rev_pc concentration
   enzyme_DPGase_rev -> enzyme_DPGase_total  (protein compartment)
   Genes: BPGM

725. enzyme_GTHOy_rev_pc concentration
   enzyme_GTHOy_rev -> enzyme_GTHOy_total  (protein compartment)
   Genes: GSR

726. enzyme_PPA_rev_pc concentration
   enzyme_PPA_rev -> enzyme_PPA_total  (protein compartment)
   Genes: PPA1 or LHPP or PRUNE1 or PPA2

727. enzyme_GND_rev_pc concentration
   enzyme_GND_rev -> enzyme_GND_total  (protein compartment)
   Genes: PGD

728. enzyme_PRPPS_rev_pc concentration
   enzyme_PRPPS_rev -> enzyme_PRPPS_total  (protein compartment)
   Genes: PRPS1 or PRPS2 or PRPS1L1

729. enzyme_SPODM_rev_pc concentration
   enzyme_SPODM_rev -> enzyme_SPODM_total  (protein compartment)
   Genes: SOD1

730. enzyme_AMPDA_rev_pc concentration
   enzyme_AMPDA_rev -> enzyme_AMPDA_total  (protein compartment)
   Genes: AMPD3

731. enzyme_G6PDH2_rev_pc concentration
   enzyme_G6PDH2_rev -> enzyme_G6PDH2_total  (protein compartment)
   Genes: G6PD

732. enzyme_GTHP_rev_pc concentration
   enzyme_GTHP_rev -> enzyme_GTHP_total  (protein compartment)
   Genes: GPX1 or GPX4

733. enzyme_Kt1_rev_pc concentration
   enzyme_Kt1_rev -> enzyme_Kt1_total  (protein compartment)
   Genes: KCNN4 or KCNAB2 or KCNK5 or PIEZO1 or P2RX1 or P2RX2 or P2RX7 or PANX1 or GRIA1 or TMEM109 or SLC22A4 or VDAC1

734. enzyme_NAt_rev_pc concentration
   enzyme_NAt_rev -> enzyme_NAt_total  (protein compartment)
   Genes: SCN9A or SCN4A or PIEZO1 or P2RX1 or P2RX2 or P2RX7 or PANX1 or GRIA1 or VDAC1

735. enzyme_HXPRT_rev_pc concentration
   enzyme_HXPRT_rev -> enzyme_HXPRT_total  (protein compartment)
   Genes: HPRT1

736. enzyme_NTDAMP_rev_pc concentration
   enzyme_NTDAMP_rev -> enzyme_NTDAMP_total  (protein compartment)
   Genes: NT5C2

737. enzyme_NTDIMP_rev_pc concentration
   enzyme_NTDIMP_rev -> enzyme_NTDIMP_total  (protein compartment)
   Genes: NT5C2

738. enzyme_PFK_rev_pc concentration
   enzyme_PFK_rev -> enzyme_PFK_total  (protein compartment)
   Genes: (PFKL and PFKM) or (PFKL and PFKP) or PFKP or PFKL or PFKM

739. enzyme_PYK_rev_pc concentration
   enzyme_PYK_rev -> enzyme_PYK_total  (protein compartment)
   Genes: PKM or PKLR

740. enzyme_ADA_rev_pc concentration
   enzyme_ADA_rev -> enzyme_ADA_total  (protein compartment)
   Genes: ADA

741. enzyme_ADNK1_rev_pc concentration
   enzyme_ADNK1_rev -> enzyme_ADNK1_total  (protein compartment)
   Genes: ADK

742. enzyme_CAATPS1_rev_pc concentration
   enzyme_CAATPS1_rev -> enzyme_CAATPS1_total  (protein compartment)
   Genes: ATP2B4 or ATP2B1

743. enzyme_CA2t_rev_pc concentration
   enzyme_CA2t_rev -> enzyme_CA2t_total  (protein compartment)
   Genes: CACNA1A or GRIA1 or TRPC6 or TRPV2 or PIEZO1 or P2RX1 or P2RX2 or P2RX7 or PANX1 or TMEM109 or VDAC1

744. enzyme_OXYHBAOX_rev_pc concentration
   enzyme_OXYHBAOX_rev -> enzyme_OXYHBAOX_total  (protein compartment)
   Genes: HBA1;HBA2 [HBA] or HBB or HBD or HBE1 or HBG1 or HBG2 or HBM or HBQ1 or HBZ

745. enzyme_HEX1_rev_pc concentration
   enzyme_HEX1_rev -> enzyme_HEX1_total  (protein compartment)
   Genes: HK3 or HK1

746. Proteome budget demand (Hemoglobin)
   Hemoglobin Budget Constraint -> Total Budget Constraint  (cytosol)